Cardiolipin Biosynthesis CL(10:0/a-21:0/22:0/i-22:0) (PW181781)

Organism: Homo sapiens
Category: Metabolic

Description
Cardiolipin (CL) is an important component of the inner mitochondrial membrane where it constitutes about 20% of the total lipid composition. It is essential for the optimal function of numerous enzymes that are involved in mitochondrial energy metabolism (Wikipedia). Cardiolipin biosynthesis occurs mainly in the mitochondria, but there also exists an alternative synthesis route for CDP-diacylglycerol that takes place in the endoplasmic reticulum. This second route may supplement this pathway. All membrane-localized enzymes are coloured dark green in the image. First, dihydroxyacetone phosphate (or glycerone phosphate) from glycolysis is used by the cytosolic enzyme glycerol-3-phosphate dehydrogenase [NAD(+)] to synthesize sn-glycerol 3-phosphate. Second, the mitochondrial outer membrane enzyme glycerol-3-phosphate acyltransferase esterifies an acyl-group to the sn-1 position of sn-glycerol 3-phosphate to form 1-acyl-sn-glycerol 3-phosphate (lysophosphatidic acid or LPA). Third, the enzyme 1-acyl-sn-glycerol-3-phosphate acyltransferase converts LPA into phosphatidic acid (PA or 1,2-diacyl-sn-glycerol 3-phosphate) by esterifying an acyl-group to the sn-2 position of the glycerol backbone. PA is then transferred to the inner mitochondrial membrane to continue cardiolipin synthesis. Fourth, magnesium-dependent phosphatidate cytidylyltransferase catalyzes the conversion of PA into CDP-diacylglycerol. Fifth, CDP-diacylglycerol--glycerol-3-phosphate 3-phosphatidyltransferase synthesizes phosphatidylglycerophosphate (PGP). Sixth, phosphatidylglycerophosphatase and protein-tyrosine phosphatase dephosphorylates PGP to form phosphatidylglycerol (PG). Last, cardiolipin synthase catalyzes the synthesis of cardiolipin by transferring a phosphatidyl group from a second CDP-diacylglycerol to PG. It requires a divalent metal cation cofactor.

References
PMID 16678169, PMID 21173190, PMID 22409430, PMID 18238778